Propanoate metabolism in Streptococcus macedonicus 679
Subsystem of AGORA2 Streptococcus macedonicus 679, a genome-scale metabolic model of Streptococcus macedonicus 679, version 2.01. It holds 3 reactions and 3 genes.

1. 2-Oxobutanoate formate lyase, EC 2.3.1.54
   2-Oxobutanoate + CoA -> Formate + Propanoyl-CoA  (cytosol)
   Genes: SMA679_RS09275
   MetaNetX MNXR3938

2. Phosphate acetyltransferase, EC 2.3.1.8
   phosphate + Propanoyl-CoA -> CoA + Propanoyl phosphate  (cytosol)
   Genes: SMA679_RS04725
   MetaNetX MNXR4501

3. Propionate kinase, EC 2.7.2.1
   ADP + Propanoyl phosphate <-> ATP + Propionate  (cytosol)
   Genes: SMA679_RS00795
   MetaNetX MNXR4375

Genes: SMA679_RS09275, SMA679_RS00795, SMA679_RS04725